citrate lyase activation in an organism or community that the file does not name
Subsystem of bin_026 (David-Lee86/min-com-choc), a genome-scale metabolic model of an organism or community that the file does not name. It holds 5 reactions and 5 genes.

1. triphosphoribosyl-dephospho-CoA synthase
   3'-dephospho-CoA + ATP => 2'-(5''-triphospho-α-D-ribosyl)-3'-dephospho-CoA + adenine  (cytosol)
   Genes: (bin_026_contig277_12195_12764_+) or (bin_026_contig277_13092_13382_+)

2. 2'-(5''-phosphoribosyl)-3'-dephospho-CoA transferase
   2'-(5''-triphospho-α-D-ribosyl)-3'-dephospho-CoA + an apo [citrate-lyase acyl-carrier protein] => a holo [citrate lyase acyl-carrier protein] + diphosphate  (cytosol)
   Genes: (bin_026_contig277_11972_12253_+) or (bin_026_contig277_12195_12764_+) or (bin_026_contig277_13092_13382_+)

3. S-acetyl phosphopantetheine:deacetyl citrate lyase S-acetyltransferase
   a holo [citrate lyase acyl-carrier protein] + S-acetyl phosphopantetheine => an acetyl-holo [citrate lyase acyl-carrier protein] + 4'-phosphopantetheine  (cytosol)

4. [citrate-(pro-3S)-lyase] thiolesterase
   an acetyl-holo [citrate lyase acyl-carrier protein] + H2O => a holo [citrate lyase acyl-carrier protein] + acetate + H+  (cytosol)

5. [citrate (pro-3S)-lyase] ligase
   a holo [citrate lyase acyl-carrier protein] + acetate + ATP => an acetyl-holo [citrate lyase acyl-carrier protein] + diphosphate + AMP  (cytosol)
   Genes: (bin_026_contig277_8956_9168_+) or (bin_026_contig277_8102_8935_+)